A KEGG organism pathway
Organism: Rhodococcus sp. DK176
Derived from the reference map by orthology, which does not show that the pathway is active here.
Only part of this genome's gene assignments is listed here.

Reaction sequence 1:
1) 3-Phospho-D-glycerate => 3-Phosphonooxypyruvate. 3-Phospho-D-glycerate + NAD+ <=> 3-Phosphonooxypyruvate + NADH + H+ (R01513, EC 1.1.1.95). Catalysed by D-3-phosphoglycerate dehydrogenase / 2-oxoglutarate reductase: serA (PSR88_33010).
2) 3-Phosphonooxypyruvate => O-Phospho-L-serine. O-Phospho-L-serine + 2-Oxoglutarate <=> 3-Phosphonooxypyruvate + L-Glutamate (R04173, EC 2.6.1.52). Catalysed by phosphoserine aminotransferase: serC (PSR88_25375).
3) O-Phospho-L-serine => L-Serine. O-Phospho-L-serine + H2O <=> L-Serine + Orthophosphate (R00582, EC 3.1.3.3). Catalysed by phosphoserine phosphatase: serB (PSR88_32795).

Reaction sequence 2 (genes listed for only part of it):
1) D-Ribulose 5-phosphate + Formaldehyde <=> D-arabino-Hex-3-ulose 6-phosphate (R05338, EC 4.1.2.43). Catalysed by 3-hexulose-6-phosphate synthase: hxlA (PSR88_02335).
2) D-arabino-Hex-3-ulose 6-phosphate <=> D-Fructose 6-phosphate (R05339, EC 5.3.1.27). Catalysed by 6-phospho-3-hexuloisomerase: hxlB (PSR88_02330).
3) D-Fructose 6-phosphate => D-Fructose 1,6-bisphosphate. Reaction R00756.
4) D-Fructose 1,6-bisphosphate <=> D-Glyceraldehyde 3-phosphate. Reaction R01068.

Further reactions:
* Phosphoenolpyruvate => Oxaloacetate. Orthophosphate + Oxaloacetate <=> H2O + Phosphoenolpyruvate + CO2 (R00345, EC 4.1.1.31). Catalysed by phosphoenolpyruvate carboxylase: ppc (PSR88_36255).
* Acetyl phosphate <=> Acetyl-CoA. Acetyl-CoA + Orthophosphate <=> CoA + Acetyl phosphate (R00230, EC 2.3.1.8). Catalysed by phosphate acetyltransferase: pta (PSR88_11080).
* (2S)-Lactyl-2-diphospho-5'-guanosine + 7,8-Didemethyl-8-hydroxy-5-deazariboflavin => Coenzyme F420-0. 7,8-Didemethyl-8-hydroxy-5-deazariboflavin + (2S)-Lactyl-2-diphospho-5'-guanosine <=> Coenzyme F420-0 + GMP (R09398, EC 2.7.8.28). Catalysed by LPPG:FO 2-phospho-L-lactate transferase: cofD (PSR88_32110).
* D-Fructose 1,6-bisphosphate => D-Fructose 6-phosphate. D-Fructose 1,6-bisphosphate + H2O <=> D-Fructose 6-phosphate + Orthophosphate (R00762, EC 3.1.3.11). Catalysed by fructose-1,6-bisphosphatase II: glpX (PSR88_29760).
* Enolpyruvoyl-2-diphospho-5'-guanosine + 7,8-Didemethyl-8-hydroxy-5-deazariboflavin => Dehydro coenzyme F420-0. Enolpyruvoyl-2-diphospho-5'-guanosine + 7,8-Didemethyl-8-hydroxy-5-deazariboflavin <=> GMP + Dehydro coenzyme F420-0 (R12648, EC 2.7.8.28). Catalysed by LPPG:FO 2-phospho-L-lactate transferase: cofD.

The pathway described above: Methane metabolism - Rhodococcus sp. DK176
KEGG pathway rhde00680
Class: Metabolism > Energy metabolism

Methane is metabolized principally by methanotrophs and methanogens in the global carbon cycle. Methanotrophs consume methane as the only source of carbon, while methanogens produce methane as a metabolic byproduct. Methylotrophs, which are microorganisms that can obtain energy for growth by oxidizing one-carbon compounds, such as methanol and methane, are situated between methanotrophs and methanogens. Methanogens can obtain energy for growth by converting a limited number of substrates to methane under anaerobic conditions. Three types of methanogenic pathways are known: CO2 to methane, methanol to methane, and acetate to methane. Methanogens use 2-mercaptoethanesulfonate (CoM; coenzyme M) as the terminal methyl carrier in methanogenesis and have four enzymes for CoM biosynthesis. Coenzyme B-Coenzyme M heterodisulfide reductase (Hdr), requiring for the final reaction steps of methanogenic pathway, is divided into two types: cytoplasmic HdrABC in most methanogens and membrane-bound HdrED in Methanosarcina species. In methanotrophs and methyltrophs methane is oxidized to form formaldehyde, which is at the diverging point for further oxidation to CO2 for energy source and assimilation for biosynthesis. There are three pathways that convert formaldehyde to C2 or C3 compounds: serine pathway, ribulose monophosphate pathway, and xylulose monophosphate pathway. The first two pathways are found in prokaryotes and the third is found in yeast. As a special case of methylotrophs, various amines can be used as carbon sources in trimethylamine metabolism.

Modules complete in this genome:
* Serine biosynthesis, glycerate-3P => serine (M00020)
* Formaldehyde assimilation, ribulose monophosphate pathway (M00345)
